One subsystem of Ylipolytica (BioSystemsUM/merlinv4_paper), a genome-scale metabolic model of Yarrowia lipolytica CLIB122: 4 reactions.

reaction | equation | compartment | EC | gene rule | PMID
CO2 Golgi transport | CO2 [cytoplasm] <-> CO2 [Golgi] | several | - | - | -
GDP Golgi transport via proton anitport | H [cytoplasm] + GDP [Golgi] <-> GDP [cytoplasm] + H [Golgi] | several | - | - | -
phosphatidylethanolamine Golgi transport yeast specific | phosphatidylethanolamine yeast specific [cytoplasm] <-> phosphatidylethanolamine yeast specific [Golgi] | several | - | - | -
phosphatidylserine Golgi transport yeast specific | phosphatidylserine yeast specific [cytoplasm] <-> phosphatidylserine yeast specific [Golgi] | several | - | - | -

Subsystem: Transport Golgi Apparatus